Transport, extracellular in Klebsiella sp. 1_1_55 (part 2 of 2)
Subsystem of AGORA 1.03 Klebsiella sp. 1_1_55, a genome-scale metabolic model of Klebsiella sp. 1_1_55. It holds 239 reactions and 349 genes.

118. Glycyl-L-tyrosine transport via ABC system (GLYTYRabc)
   ATP [cytosol] + Glycyl-L-tyrosine [extracellular space] + Water [cytosol] → ADP [cytosol] + Glycyl-L-tyrosine [cytosol] + proton [cytosol] + hydrogenphosphate [cytosol]
   Genes: 469608.3.peg.1055 or 469608.3.peg.1649 or 469608.3.peg.1956 or 469608.3.peg.2088 or 469608.3.peg.2457 or (469608.3.peg.2626 and 469608.3.peg.2629 and 469608.3.peg.2630) or 469608.3.peg.2645 or 469608.3.peg.3693 or (469608.3.peg.485 and 469608.3.peg.487 and 469608.3.peg.488 and 469608.3.peg.489) or (469608.3.peg.675 and 469608.3.peg.676 and 469608.3.peg.677 and 469608.3.peg.679) or 469608.3.peg.792

119. Glycine Reversible Transport via Proton Symport (GLYt2r)
   Glycine [extracellular space] + proton [extracellular space] ⇌ Glycine [cytosol] + proton [cytosol]
   Genes: 469608.3.peg.1407 or 469608.3.peg.2108 or 469608.3.peg.4047 or 469608.3.peg.4461

120. Guanosine Transport in via Proton Symport Reversible (GSNt2r)
   Guanosine [extracellular space] + proton [extracellular space] ⇌ Guanosine [cytosol] + proton [cytosol]
   Genes: 469608.3.peg.2599 or 469608.3.peg.3312

121. H2O Transport via Diffusion (H2Ot)
   Water [extracellular space] ⇌ Water [cytosol]

122. h2s transport (diffusion) (H2St)
   Hydrogen sulfide [extracellular space] ⇌ Hydrogen sulfide [cytosol]

123. hydrogen transport (H2td)
   Hydrogen [cytosol] ⇌ Hydrogen [extracellular space]

124. Hexadecanoate transport via proton symport (HDCAt2)
   proton [extracellular space] + Hexadecanoate (n-C16:0) [extracellular space] → proton [cytosol] + Hexadecanoate (n-C16:0) [cytosol]
   Genes: 469608.3.peg.925

125. Fatty Acid Transport via Diffusion (HDCAtr)
   Hexadecanoate (n-C16:0) [extracellular space] ⇌ Hexadecanoate (n-C16:0) [cytosol]

126. hexanesulfonate transport via ABC system (HEXSabc)
   ATP [cytosol] + Water [cytosol] + hexanesulfonate [extracellular space] → ADP [cytosol] + proton [cytosol] + hexanesulfonate [cytosol] + hydrogenphosphate [cytosol]
   Genes: (469608.3.peg.1542 and 469608.3.peg.1543 and 469608.3.peg.1544) or (469608.3.peg.2056 and 469608.3.peg.2057 and 469608.3.peg.2059) or 469608.3.peg.2180 or 469608.3.peg.3068 or 469608.3.peg.3078 or (469608.3.peg.584 and 469608.3.peg.585)

127. Mercury (Hg+2) ABC transporter (HG2abc)
   ATP [cytosol] + Water [cytosol] + Hg2+ [cytosol] → ADP [cytosol] + proton [cytosol] + Hg2+ [extracellular space] + hydrogenphosphate [cytosol]
   Genes: 469608.3.peg.2515 or 469608.3.peg.3766

128. L-histidine transport via ABC system (HISabc), EC 3.6.3.21
   ATP [cytosol] + Water [cytosol] + L-histidine [extracellular space] → ADP [cytosol] + proton [cytosol] + L-histidine [cytosol] + hydrogenphosphate [cytosol]
   Genes: 469608.3.peg.2582 or (469608.3.peg.4795 and 469608.3.peg.4797) or (469608.3.peg.957 and 469608.3.peg.958 and 469608.3.peg.959 and 469608.3.peg.960)

129. 3- (3-Hydroxyphenyl)Propionate Transport via Proton Symport, Reversible into Caco 2 Cells (HPPPNte)
   3-(3-hydroxy-phenyl)propionate [extracellular space] + proton [extracellular space] ⇌ 3-(3-hydroxy-phenyl)propionate [cytosol] + proton [cytosol]

130. Hypoxanthine transport irreversible (HYXNti)
   Hypoxanthine [extracellular space] → Hypoxanthine [cytosol]
   Genes: 469608.3.peg.1634 or 469608.3.peg.3493

131. L-isoleucine transport via ABC system (ILEabc)
   ATP [cytosol] + Water [cytosol] + L-isoleucine [extracellular space] → ADP [cytosol] + proton [cytosol] + L-isoleucine [cytosol] + hydrogenphosphate [cytosol]
   Genes: (469608.3.peg.2347 and 469608.3.peg.2348 and 469608.3.peg.2349 and 469608.3.peg.2350 and 469608.3.peg.2351) or (469608.3.peg.3778 and 469608.3.peg.3782 and 469608.3.peg.3783 and 469608.3.peg.3784 and 469608.3.peg.3785) or (469608.3.peg.399 and 469608.3.peg.400 and 469608.3.peg.401 and 469608.3.peg.402 and 469608.3.peg.403)

132. L-isoleucine reversible transport via proton symport (ILEt2r)
   proton [extracellular space] + L-isoleucine [extracellular space] ⇌ proton [cytosol] + L-isoleucine [cytosol]
   Genes: 469608.3.peg.2391

133. Inosine Transport in via Proton Symport, Reversible (INSt2)
   proton [extracellular space] + Inosine [extracellular space] ⇌ proton [cytosol] + Inosine [cytosol]
   Genes: 469608.3.peg.2138 or 469608.3.peg.2599 or 469608.3.peg.3312 or 469608.3.peg.908

134. isethionate transport via ABC system (ISETACabc)
   ATP [cytosol] + Water [cytosol] + Isethionic acid [extracellular space] → ADP [cytosol] + proton [cytosol] + Isethionic acid [cytosol] + hydrogenphosphate [cytosol]
   Genes: (469608.3.peg.1542 and 469608.3.peg.1543 and 469608.3.peg.1544) or (469608.3.peg.2056 and 469608.3.peg.2057 and 469608.3.peg.2059) or 469608.3.peg.2180 or 469608.3.peg.3068 or 469608.3.peg.3078 or (469608.3.peg.584 and 469608.3.peg.585)

135. lactose transport via ABC system (import) (LCTSabc)
   ATP [cytosol] + Water [cytosol] + Lactose [extracellular space] → ADP [cytosol] + proton [cytosol] + Lactose [cytosol] + hydrogenphosphate [cytosol]

136. Lactose transport via proton symport (LCTSt)
   proton [extracellular space] + Lactose [extracellular space] ⇌ proton [cytosol] + Lactose [cytosol]
   Genes: 469608.3.peg.1286 or 469608.3.peg.4035 or 469608.3.peg.4908

137. L-cysteate transport via ABC system (LCYSTabc)
   L-cysteate(1-) [extracellular space] + ATP [cytosol] + Water [cytosol] → L-cysteate(1-) [cytosol] + ADP [cytosol] + proton [cytosol] + hydrogenphosphate [cytosol]
   Genes: (469608.3.peg.1542 and 469608.3.peg.1543 and 469608.3.peg.1544) or (469608.3.peg.2056 and 469608.3.peg.2057 and 469608.3.peg.2059) or 469608.3.peg.2180 or 469608.3.peg.3068 or 469608.3.peg.3078 or (469608.3.peg.584 and 469608.3.peg.585)

138. L-leucine transport via ABC system (LEUabc)
   ATP [cytosol] + Water [cytosol] + L-leucine [extracellular space] → ADP [cytosol] + proton [cytosol] + L-leucine [cytosol] + hydrogenphosphate [cytosol]
   Genes: (469608.3.peg.2347 and 469608.3.peg.2348 and 469608.3.peg.2349 and 469608.3.peg.2350 and 469608.3.peg.2351) or (469608.3.peg.3778 and 469608.3.peg.3781 and 469608.3.peg.3782 and 469608.3.peg.3783 and 469608.3.peg.3784 and 469608.3.peg.3785) or (469608.3.peg.399 and 469608.3.peg.400 and 469608.3.peg.401 and 469608.3.peg.402 and 469608.3.peg.403)

139. L-leucine reversible transport via proton symport (LEUt2r)
   proton [extracellular space] + L-leucine [extracellular space] ⇌ proton [cytosol] + L-leucine [cytosol]
   Genes: 469608.3.peg.2391

140. maltohexaose transport via ABC system (MALTHXabc)
   ATP [cytosol] + Water [cytosol] + Maltohexaose [extracellular space] → ADP [cytosol] + proton [cytosol] + Maltohexaose [cytosol] + hydrogenphosphate [cytosol]
   Genes: (469608.3.peg.2477 and 469608.3.peg.2478 and 469608.3.peg.2479 and 469608.3.peg.2480 and 469608.3.peg.2484) or (469608.3.peg.2570 and 469608.3.peg.4220 and 469608.3.peg.4221 and 469608.3.peg.4222 and 469608.3.peg.4223 and 469608.3.peg.4224) or 469608.3.peg.2982 or 469608.3.peg.3489 or 469608.3.peg.5066 or 469608.3.peg.822 or 469608.3.peg.944

141. Maltotriose transport via ABC system (MALTTRabc), EC 3.6.3
   ATP [cytosol] + Water [cytosol] + maltotriose [extracellular space] → ADP [cytosol] + proton [cytosol] + maltotriose [cytosol] + hydrogenphosphate [cytosol]
   Genes: (469608.3.peg.2477 and 469608.3.peg.2478 and 469608.3.peg.2479 and 469608.3.peg.2480 and 469608.3.peg.2484) or (469608.3.peg.2570 and 469608.3.peg.4220 and 469608.3.peg.4221 and 469608.3.peg.4222 and 469608.3.peg.4223 and 469608.3.peg.4224) or 469608.3.peg.2982 or 469608.3.peg.3489 or 469608.3.peg.5066 or 469608.3.peg.822 or 469608.3.peg.944

142. maltose transport via ABC system (MALTabc), EC 3.6.3.19
   ATP [cytosol] + Water [cytosol] + Maltose [extracellular space] → ADP [cytosol] + proton [cytosol] + Maltose [cytosol] + hydrogenphosphate [cytosol]
   Genes: (469608.3.peg.2477 and 469608.3.peg.2478 and 469608.3.peg.2479 and 469608.3.peg.2480) or 469608.3.peg.2484 or (469608.3.peg.2570 and 469608.3.peg.4220 and 469608.3.peg.4221 and 469608.3.peg.4222 and 469608.3.peg.4223 and 469608.3.peg.4224) or 469608.3.peg.2982 or 469608.3.peg.3170 or 469608.3.peg.3489 or 469608.3.peg.381 or 469608.3.peg.5066 or 469608.3.peg.822 or 469608.3.peg.944

143. maltose transport via PEP:Pyr PTS (MALTpts)
   Maltose [extracellular space] + Phosphoenolpyruvate [cytosol] → Maltose 6-phosphate [cytosol] + pyruvate [cytosol]
   Genes: (469608.3.peg.1197 and 469608.3.peg.147) or (469608.3.peg.1197 and 469608.3.peg.2104) or (469608.3.peg.1392 and 469608.3.peg.147) or (469608.3.peg.1392 and 469608.3.peg.2104) or (469608.3.peg.147 and 469608.3.peg.3516) or (469608.3.peg.147 and 469608.3.peg.3580) or (469608.3.peg.2104 and 469608.3.peg.3516) or (469608.3.peg.2104 and 469608.3.peg.3580) or 469608.3.peg.2484 or (469608.3.peg.2570 and 469608.3.peg.4220) or 469608.3.peg.2982 or 469608.3.peg.3489 or 469608.3.peg.5066 or 469608.3.peg.822 or 469608.3.peg.944

144. Mannose-6-phosphate transport via phosphate antiport (MAN6Pt6_2)
   D-Mannose 6-phosphate [extracellular space] + 2 hydrogenphosphate [cytosol] → D-Mannose 6-phosphate [cytosol] + 2 hydrogenphosphate [extracellular space]
   Genes: 469608.3.peg.3532

145. mannotriose transport via ABC transporter (MANTRabc)
   ATP [cytosol] + Water [cytosol] + mannotriose (beta-1,4) [extracellular space] → ADP [cytosol] + proton [cytosol] + mannotriose (beta-1,4) [cytosol] + hydrogenphosphate [cytosol]

146. mannose transport via ABC transporter (MANabc)
   ATP [cytosol] + Water [cytosol] + D-Mannose [extracellular space] → ADP [cytosol] + proton [cytosol] + D-Mannose [cytosol] + hydrogenphosphate [cytosol]

147. D-mannose transport via PEP:Pyr PTS (MANpts)
   D-Mannose [extracellular space] + Phosphoenolpyruvate [cytosol] → D-Mannose 6-phosphate [cytosol] + pyruvate [cytosol]
   Genes: (469608.3.peg.147 and 469608.3.peg.2104 and 469608.3.peg.2611 and 469608.3.peg.2612 and 469608.3.peg.2613 and 469608.3.peg.2614) or (469608.3.peg.147 and 469608.3.peg.2104 and 469608.3.peg.339 and 469608.3.peg.340 and 469608.3.peg.341) or (469608.3.peg.147 and 469608.3.peg.2104 and 469608.3.peg.4517 and 469608.3.peg.4518 and 469608.3.peg.4519 and 469608.3.peg.4520)

148. melibiose transport via ABC system (import) (MELIBabc)
   ATP [cytosol] + Water [cytosol] + Melibiose [extracellular space] → ADP [cytosol] + proton [cytosol] + Melibiose [cytosol] + hydrogenphosphate [cytosol]

149. Melibiose transport in via symport, reversible (MELIBt2r)
   proton [extracellular space] + Melibiose [extracellular space] ⇌ proton [cytosol] + Melibiose [cytosol]
   Genes: 469608.3.peg.4135

150. L-methionyl-L-alanine transport via ABC system (METALAabc)
   ATP [cytosol] + Water [cytosol] + L-methionyl-L-alanine [extracellular space] → ADP [cytosol] + proton [cytosol] + L-methionyl-L-alanine [cytosol] + hydrogenphosphate [cytosol]
   Genes: 469608.3.peg.1055 or 469608.3.peg.1649 or 469608.3.peg.1956 or 469608.3.peg.2088 or 469608.3.peg.2457 or (469608.3.peg.2626 and 469608.3.peg.2629 and 469608.3.peg.2630) or 469608.3.peg.2645 or 469608.3.peg.3693 or (469608.3.peg.485 and 469608.3.peg.487 and 469608.3.peg.488 and 469608.3.peg.489) or (469608.3.peg.675 and 469608.3.peg.676 and 469608.3.peg.677 and 469608.3.peg.679) or 469608.3.peg.792

151. D-methionine transport via ABC system (METDabc)
   ATP [cytosol] + Water [cytosol] + D-Methionine [extracellular space] → ADP [cytosol] + proton [cytosol] + D-Methionine [cytosol] + hydrogenphosphate [cytosol]
   Genes: (469608.3.peg.1233 and 469608.3.peg.1235) or (469608.3.peg.1486 and 469608.3.peg.1488) or (469608.3.peg.3071 and 469608.3.peg.3072) or 469608.3.peg.3565 or (469608.3.peg.4253 and 469608.3.peg.4254) or 469608.3.peg.520 or (469608.3.peg.681 and 469608.3.peg.682)

152. L-methionine S-oxide transport via ABC system (METSOX1abc)
   ATP [cytosol] + Water [cytosol] + L-Methionine Sulfoxide [extracellular space] → ADP [cytosol] + proton [cytosol] + L-Methionine Sulfoxide [cytosol] + hydrogenphosphate [cytosol]
   Genes: (469608.3.peg.1233 and 469608.3.peg.1235) or (469608.3.peg.1486 and 469608.3.peg.1488) or (469608.3.peg.3071 and 469608.3.peg.3072) or 469608.3.peg.3565 or (469608.3.peg.4253 and 469608.3.peg.4254) or 469608.3.peg.520 or (469608.3.peg.681 and 469608.3.peg.682)

153. L-methionine-S-oxide reductase, reversible (METSOXR1r)
   L-Methionine Sulfoxide + Reduced thioredoxin ⇌ Water + L-methionine + Oxidized thioredoxin  (cytosol)
   Genes: 469608.3.peg.4028

154. L-methionine R-oxide transport via ABC system (METSOX2abc)
   ATP [cytosol] + Water [cytosol] + L-methionine-R-sulfoxide [extracellular space] → ADP [cytosol] + proton [cytosol] + L-methionine-R-sulfoxide [cytosol] + hydrogenphosphate [cytosol]
   Genes: (469608.3.peg.1233 and 469608.3.peg.1235) or (469608.3.peg.1486 and 469608.3.peg.1488) or (469608.3.peg.3071 and 469608.3.peg.3072) or 469608.3.peg.3565 or (469608.3.peg.4253 and 469608.3.peg.4254) or 469608.3.peg.520 or (469608.3.peg.681 and 469608.3.peg.682)

155. L-methionine transport via ABC system (METabc)
   ATP [cytosol] + Water [cytosol] + L-methionine [extracellular space] → ADP [cytosol] + proton [cytosol] + L-methionine [cytosol] + hydrogenphosphate [cytosol]
   Genes: (469608.3.peg.1233 and 469608.3.peg.1235) or (469608.3.peg.1486 and 469608.3.peg.1488) or (469608.3.peg.3071 and 469608.3.peg.3072) or 469608.3.peg.3565 or (469608.3.peg.4253 and 469608.3.peg.4254) or 469608.3.peg.520 or (469608.3.peg.681 and 469608.3.peg.682)

156. mannitol transport via PEP:Pyr PTS (MNLpts)
   D-Mannitol [extracellular space] + Phosphoenolpyruvate [cytosol] → D-Mannitol 1-phosphate [cytosol] + pyruvate [cytosol]
   Genes: (469608.3.peg.147 and 469608.3.peg.3652) or (469608.3.peg.2104 and 469608.3.peg.3652)

157. manganese transport via ABC system (MNabc), EC 3.6.3.35
   ATP [cytosol] + Water [cytosol] + Mn2+ [extracellular space] → ADP [cytosol] + proton [cytosol] + Mn2+ [cytosol] + hydrogenphosphate [cytosol]
   Genes: 469608.3.peg.2988 and 469608.3.peg.2989 and 469608.3.peg.2990 and 469608.3.peg.2991

158. manganese transport in via proton symport (MNt2)
   proton [extracellular space] + Mn2+ [extracellular space] → proton [cytosol] + Mn2+ [cytosol]
   Genes: 469608.3.peg.4030 or 469608.3.peg.909

159. MOPS transport via ABC system (MOPSabc)
   ATP [cytosol] + Water [cytosol] + 3-(n-Morpholino)Propanesulfonic Acid [extracellular space] → ADP [cytosol] + proton [cytosol] + 3-(n-Morpholino)Propanesulfonic Acid [cytosol] + hydrogenphosphate [cytosol]
   Genes: (469608.3.peg.1542 and 469608.3.peg.1543 and 469608.3.peg.1544) or (469608.3.peg.2056 and 469608.3.peg.2057 and 469608.3.peg.2059) or 469608.3.peg.2180 or 469608.3.peg.3068 or 469608.3.peg.3078 or (469608.3.peg.584 and 469608.3.peg.585)

160. methanesulfonate transport via ABC system (periplasm) (MSO3abc)
   ATP [cytosol] + Water [cytosol] + methanesulfonate [extracellular space] → ADP [cytosol] + proton [cytosol] + methanesulfonate [cytosol] + hydrogenphosphate [cytosol]
   Genes: (469608.3.peg.1542 and 469608.3.peg.1543 and 469608.3.peg.1544) or (469608.3.peg.2056 and 469608.3.peg.2057 and 469608.3.peg.2059) or 469608.3.peg.2180 or 469608.3.peg.3068 or 469608.3.peg.3078 or (469608.3.peg.584 and 469608.3.peg.585)

161. Nitrogen transport, diffusion (N2t)
   Nitrogen [extracellular space] ⇌ Nitrogen [cytosol]

162. Nicotinic acid transport by proton symport reversible (NACt2r)
   proton [cytosol] + Nicotinate [cytosol] ⇌ proton [extracellular space] + Nicotinate [extracellular space]

163. sodium transport out via proton antiport (NAt3)
   proton [extracellular space] + Sodium [cytosol] → proton [cytosol] + Sodium [extracellular space]
   Genes: 469608.3.peg.214 or 469608.3.peg.214 or 469608.3.peg.4452

164. Transport of Ammonium ion (NH4tb)
   Ammonium [extracellular space] ⇌ Ammonium [cytosol]
   Genes: 469608.3.peg.2465

165. nickel transport via ABC system (NIabc), EC 3.6.3.24
   ATP [cytosol] + Water [cytosol] + nickel [extracellular space] → ADP [cytosol] + proton [cytosol] + nickel [cytosol] + hydrogenphosphate [cytosol]
   Genes: 469608.3.peg.2956

166. NMN permease (NMNP)
   NMN [extracellular space] → NMN [cytosol]
   Genes: 469608.3.peg.1847

167. nitrate transport via ABC system (NO3abc)
   ATP [cytosol] + Water [cytosol] + Nitrate [extracellular space] → ADP [cytosol] + proton [cytosol] + Nitrate [cytosol] + hydrogenphosphate [cytosol]
   Genes: 469608.3.peg.582 and 469608.3.peg.583

168. nitrate transport in via proton symport (NO3t2)
   proton [extracellular space] + Nitrate [extracellular space] → proton [cytosol] + Nitrate [cytosol]
   Genes: 469608.3.peg.2955 or 469608.3.peg.418 or 469608.3.peg.469 or 469608.3.peg.4758

169. O2 Transport (Diffusion) (O2t)
   O2 [extracellular space] ⇌ O2 [cytosol]

170. Octadecanoate transport via proton symport (OCDCAt2)
   proton [extracellular space] + octadecanoate (n-C18:0) [extracellular space] → proton [cytosol] + octadecanoate (n-C18:0) [cytosol]
   Genes: 469608.3.peg.925

171. Fatty Acid Transport via Diffusion (OCDCAtr)
   octadecanoate (n-C18:0) [extracellular space] ⇌ octadecanoate (n-C18:0) [cytosol]

172. Oxalate secretion by diffusion (OXAte)
   oxalate(2-) [cytosol] → oxalate(2-) [extracellular space]

173. Lead (Pb+2) ABC transporter (PBt)
   ATP [cytosol] + Water [cytosol] + Lead [cytosol] → ADP [cytosol] + proton [cytosol] + Lead [extracellular space] + hydrogenphosphate [cytosol]
   Genes: 469608.3.peg.2515 or 469608.3.peg.3766

174. L-phenylalanine reversible transport via proton symport (PHEt2r)
   proton [extracellular space] + L-phenylalanine [extracellular space] ⇌ proton [cytosol] + L-phenylalanine [cytosol]
   Genes: (469608.3.peg.1482 and 469608.3.peg.2598) or (469608.3.peg.2598 and 469608.3.peg.4356)

175. phosphate transport via ABC system (PIabc), EC 3.6.3.27
   ATP [cytosol] + Water [cytosol] + hydrogenphosphate [extracellular space] → ADP [cytosol] + proton [cytosol] + 2 hydrogenphosphate [cytosol]
   Genes: (469608.3.peg.2344 and 469608.3.peg.3484 and 469608.3.peg.3485 and 469608.3.peg.3486) or (469608.3.peg.3484 and 469608.3.peg.3485 and 469608.3.peg.3486 and 469608.3.peg.3487)

176. Transport of Orthophosphate (PIt6b)
   proton [extracellular space] + hydrogenphosphate [extracellular space] ⇌ proton [cytosol] + hydrogenphosphate [cytosol]
   Genes: 469608.3.peg.3735

177. PIt7ir
   3 Sodium [extracellular space] + hydrogenphosphate [extracellular space] → 3 Sodium [cytosol] + hydrogenphosphate [cytosol]
   Genes: 469608.3.peg.4243 or 469608.3.peg.4635

178. Pantothenate sodium symporter (PNTOt4)
   Sodium [extracellular space] + (R)-Pantothenate [extracellular space] → Sodium [cytosol] + (R)-Pantothenate [cytosol]
   Genes: 469608.3.peg.2931

179. Diphosphate export via proton symport (PPIt2e)
   proton [cytosol] + Diphosphate [cytosol] → proton [extracellular space] + Diphosphate [extracellular space]
   Genes: 469608.3.peg.3735

180. 3-phenylpropionate transport via proton symport, reversible (PPPNt2r)
   proton [extracellular space] + Phenylpropanoate [extracellular space] ⇌ proton [cytosol] + Phenylpropanoate [cytosol]
   Genes: 469608.3.peg.37

181. Putrescine-ABC transport (PTRCabc), EC 3.6.3.31
   ATP [cytosol] + Water [cytosol] + Putrescine [extracellular space] → ADP [cytosol] + proton [cytosol] + hydrogenphosphate [cytosol] + Putrescine [cytosol]
   Genes: (469608.3.peg.1980 and 469608.3.peg.1981 and 469608.3.peg.1982 and 469608.3.peg.2276 and 469608.3.peg.2277 and 469608.3.peg.2278 and 469608.3.peg.2279) or (469608.3.peg.1980 and 469608.3.peg.1981 and 469608.3.peg.1982 and 469608.3.peg.782 and 469608.3.peg.783 and 469608.3.peg.784 and 469608.3.peg.785)

182. Transport of Pyridoxamine via Diffusion (PYDAMtr)
   Pyridoxamine [extracellular space] ⇌ Pyridoxamine [cytosol]
   Genes: 469608.3.peg.144 or 469608.3.peg.734

183. Transport of Pyridoxine via Diffusion (PYDXNtr)
   Pyridoxine [extracellular space] ⇌ Pyridoxine [cytosol]
   Genes: 469608.3.peg.144 or 469608.3.peg.734

184. Transport of Pyridoxal (PYDXtr)
   Pyridoxal [extracellular space] ⇌ Pyridoxal [cytosol]
   Genes: 469608.3.peg.144 or 469608.3.peg.734

185. raffinose transport via ABC system (import) (RAFFabc)
   ATP [cytosol] + Water [cytosol] + Raffinose [extracellular space] → ADP [cytosol] + proton [cytosol] + hydrogenphosphate [cytosol] + Raffinose [cytosol]

186. L-rhamnose transport via proton symport (RMNt2)
   proton [extracellular space] + L-Rhamnose [extracellular space] ⇌ proton [cytosol] + L-Rhamnose [cytosol]
   Genes: 469608.3.peg.4896

187. salicin transport via PEP:Pyr PTS (SALCpts)
   Phosphoenolpyruvate [cytosol] + Salicin [extracellular space] → pyruvate [cytosol] + Salicin 6-phosphate [cytosol]
   Genes: (469608.3.peg.147 and 469608.3.peg.1610) or (469608.3.peg.1610 and 469608.3.peg.2104)

188. D sorbitol transport via PEPPyr PTS (SBTpts)
   Phosphoenolpyruvate [cytosol] + D-glucitol [extracellular space] → pyruvate [cytosol] + D-Sorbitol 6-phosphate [cytosol]
   Genes: (469608.3.peg.147 and 469608.3.peg.2104 and 469608.3.peg.2267 and 469608.3.peg.2269 and 469608.3.peg.2941 and 469608.3.peg.2942 and 469608.3.peg.2943) or (469608.3.peg.2104 and 469608.3.peg.2941 and 469608.3.peg.2942 and 469608.3.peg.2943)

189. L-serine reversible transport via proton symport (SERt2r)
   proton [extracellular space] + L-serine [extracellular space] ⇌ proton [cytosol] + L-serine [cytosol]
   Genes: 469608.3.peg.1407 or 469608.3.peg.3066 or 469608.3.peg.3185 or 469608.3.peg.4047

190. spermidine transport via ABC system (SPMDabc), EC 3.6.3.31
   ATP [cytosol] + Water [cytosol] + Spermidine [extracellular space] → ADP [cytosol] + proton [cytosol] + hydrogenphosphate [cytosol] + Spermidine [cytosol]
   Genes: (469608.3.peg.1980 and 469608.3.peg.1981 and 469608.3.peg.1982 and 469608.3.peg.2276 and 469608.3.peg.2277 and 469608.3.peg.2278 and 469608.3.peg.2279) or (469608.3.peg.1980 and 469608.3.peg.1981 and 469608.3.peg.1982 and 469608.3.peg.782 and 469608.3.peg.783 and 469608.3.peg.784 and 469608.3.peg.785)

191. stachyose transport via ABC system (import) (STYSabc)
   ATP [cytosol] + Water [cytosol] + Stachyose [extracellular space] → ADP [cytosol] + proton [cytosol] + hydrogenphosphate [cytosol] + Stachyose [cytosol]

192. Succintate transport via proton symport (3 H) (SUCCt2_3)
   3 proton [extracellular space] + Succinate [extracellular space] → 3 proton [cytosol] + Succinate [cytosol]
   Genes: 469608.3.peg.4118 and 469608.3.peg.5049

193. succinate transport via proton symport (SUCCt2r)
   proton [extracellular space] + Succinate [extracellular space] ⇌ proton [cytosol] + Succinate [cytosol]

194. sucrose transport via PEP:Pyr PTS (SUCpts)
   Phosphoenolpyruvate [cytosol] + Sucrose [extracellular space] → pyruvate [cytosol] + Sucrose 6-phosphate [cytosol]
   Genes: (469608.3.peg.147 and 469608.3.peg.2569) or (469608.3.peg.2104 and 469608.3.peg.2569)

195. sulfoacetate transport via ABC system (SULFACabc)
   ATP [cytosol] + Water [cytosol] + sulfoacetate [extracellular space] → ADP [cytosol] + proton [cytosol] + hydrogenphosphate [cytosol] + sulfoacetate [cytosol]
   Genes: (469608.3.peg.1542 and 469608.3.peg.1543 and 469608.3.peg.1544) or (469608.3.peg.2056 and 469608.3.peg.2057 and 469608.3.peg.2059) or 469608.3.peg.2180 or 469608.3.peg.3068 or 469608.3.peg.3078 or (469608.3.peg.584 and 469608.3.peg.585)

196. taurine transport via ABC system (TAURabc), EC 3.6.3.36
   ATP [cytosol] + Water [cytosol] + Taurine [extracellular space] → ADP [cytosol] + proton [cytosol] + hydrogenphosphate [cytosol] + Taurine [cytosol]
   Genes: (469608.3.peg.1542 and 469608.3.peg.1543 and 469608.3.peg.1544) or (469608.3.peg.2056 and 469608.3.peg.2057 and 469608.3.peg.2059) or 469608.3.peg.2180 or (469608.3.peg.2358 and 469608.3.peg.2359 and 469608.3.peg.2360) or 469608.3.peg.3068 or 469608.3.peg.3078 or (469608.3.peg.582 and 469608.3.peg.583 and 469608.3.peg.584 and 469608.3.peg.585)

197. Thymidine Transport in via Proton Symport Reversible (THMDt2r)
   proton [extracellular space] + Thymidine [extracellular space] ⇌ proton [cytosol] + Thymidine [cytosol]
   Genes: 469608.3.peg.2138 or 469608.3.peg.2599 or 469608.3.peg.3312 or 469608.3.peg.908

198. thiamine transport via ABC system (THMabc)
   ATP [cytosol] + Water [cytosol] + Thiamin [extracellular space] → ADP [cytosol] + proton [cytosol] + hydrogenphosphate [cytosol] + Thiamin [cytosol]
   Genes: 469608.3.peg.4406 and 469608.3.peg.4407 and 469608.3.peg.4408

199. Thiamine Transport in via Proton Antiport (THMt3)
   proton [cytosol] + Thiamin [extracellular space] ⇌ proton [extracellular space] + Thiamin [cytosol]
   Genes: 469608.3.peg.1081 or (469608.3.peg.2698 and 469608.3.peg.2699)

200. L-threonine reversible transport via proton symport (THRt2r)
   proton [extracellular space] + L-threonine [extracellular space] ⇌ proton [cytosol] + L-threonine [cytosol]
   Genes: 469608.3.peg.396

201. trehalose transport via PEP:Pyr PTS (TREpts), EC 2.7.1.69
   Phosphoenolpyruvate [cytosol] + Trehalose [extracellular space] → pyruvate [cytosol] + alpha,alpha-Trehalose 6-phosphate [cytosol]
   Genes: (469608.3.peg.147 and 469608.3.peg.3997) or (469608.3.peg.2104 and 469608.3.peg.3997)

202. L-tryptophan reversible transport via proton symport (TRPt2r)
   proton [extracellular space] + L-tryptophan [extracellular space] ⇌ proton [cytosol] + L-tryptophan [cytosol]
   Genes: 469608.3.peg.1482 or 469608.3.peg.2832 or 469608.3.peg.4356

203. thiosulfate transport via ABC system (TSULabc), EC 3.6.3.25
   ATP [cytosol] + Water [cytosol] + thiosulfate(2-) [extracellular space] → ADP [cytosol] + proton [cytosol] + hydrogenphosphate [cytosol] + thiosulfate(2-) [cytosol]
   Genes: 469608.3.peg.137 and 469608.3.peg.140

204. Tetradecanoate transport via proton symport (TTDCAt2)
   proton [extracellular space] + tetradecanoate (n-C14:0) [extracellular space] → proton [cytosol] + tetradecanoate (n-C14:0) [cytosol]
   Genes: 469608.3.peg.925

205. Tetradecanoate (Transport) (TTDCAtr)
   tetradecanoate (n-C14:0) [extracellular space] ⇌ tetradecanoate (n-C14:0) [cytosol]

206. Tyramine transport in via proton symport reversible (TYMt2r)
   proton [extracellular space] + tyraminium [extracellular space] ⇌ proton [cytosol] + tyraminium [cytosol]

207. L-tyrosine reversible transport via proton symport (TYRt2r)
   proton [extracellular space] + L-tyrosine [extracellular space] ⇌ proton [cytosol] + L-tyrosine [cytosol]
   Genes: 469608.3.peg.1482 or 469608.3.peg.264 or 469608.3.peg.3777 or 469608.3.peg.4356

208. uracil transport in via proton symport (URAt2)
   proton [extracellular space] + uracil [extracellular space] → proton [cytosol] + uracil [cytosol]
   Genes: 469608.3.peg.1081 or 469608.3.peg.2126 or (469608.3.peg.2698 and 469608.3.peg.2699) or 469608.3.peg.89

209. Urea Transport via Facilitate Diffusion (UREAt)
   Urea [extracellular space] ⇌ Urea [cytosol]

210. Uridine Transport in via Proton Symport Reversible (URIt2r)
   proton [extracellular space] + Uridine [extracellular space] ⇌ proton [cytosol] + Uridine [cytosol]
   Genes: 469608.3.peg.2138 or 469608.3.peg.2599 or 469608.3.peg.3312 or 469608.3.peg.908

211. L-valine transport via ABC system (VALabc)
   ATP [cytosol] + Water [cytosol] + L-valine [extracellular space] → ADP [cytosol] + proton [cytosol] + hydrogenphosphate [cytosol] + L-valine [cytosol]
   Genes: (469608.3.peg.2347 and 469608.3.peg.2348 and 469608.3.peg.2349 and 469608.3.peg.2350 and 469608.3.peg.2351) or (469608.3.peg.3778 and 469608.3.peg.3782 and 469608.3.peg.3783 and 469608.3.peg.3784 and 469608.3.peg.3785) or (469608.3.peg.399 and 469608.3.peg.400 and 469608.3.peg.401 and 469608.3.peg.402 and 469608.3.peg.403)

212. L-valine reversible transport via proton symport (VALt2r)
   proton [extracellular space] + L-valine [extracellular space] ⇌ proton [cytosol] + L-valine [cytosol]
   Genes: 469608.3.peg.2391

213. xanthine transport in via proton symport (XANt2)
   proton [extracellular space] + Xanthine [extracellular space] → proton [cytosol] + Xanthine [cytosol]
   Genes: 469608.3.peg.1222 or 469608.3.peg.3582

214. D-xylose transport via ABC system (XYLabc)
   ATP [cytosol] + Water [cytosol] + aldehydo-D-xylose [extracellular space] → ADP [cytosol] + proton [cytosol] + hydrogenphosphate [cytosol] + aldehydo-D-xylose [cytosol]
   Genes: 469608.3.peg.3664 and 469608.3.peg.3665

215. D-Xylose Reversible Transport (XYLt)
   aldehydo-D-xylose [extracellular space] ⇌ aldehydo-D-xylose [cytosol]
   Genes: 469608.3.peg.1200 or 469608.3.peg.3178 or 469608.3.peg.3292 or 469608.3.peg.3429 or 469608.3.peg.3576 or 469608.3.peg.3946 or 469608.3.peg.823

216. zinc transport via ABC system (ZNabc), EC 3.6.3.5
   ATP [cytosol] + Water [cytosol] + Zinc [extracellular space] → ADP [cytosol] + proton [cytosol] + hydrogenphosphate [cytosol] + Zinc [cytosol]
   Genes: (469608.3.peg.2796 and 469608.3.peg.2797 and 469608.3.peg.2798) or (469608.3.peg.294 and 469608.3.peg.295 and 469608.3.peg.296)

217. Major Facilitator (Mfs) Tcdb:2.A.18.6.3 (r1144)
   L-glutamate(1-) [extracellular space] + Sodium [extracellular space] → L-glutamate(1-) [cytosol] + Sodium [cytosol]
   Genes: 469608.3.peg.3583

218. Major Facilitator(MFS) TCDB:2.A.1.14.6 (r2137)
   Chloride [extracellular space] ⇌ Chloride [cytosol]
   Genes: 469608.3.peg.913

219. Lysine/Cadaverine antiporter (CADVt)
   1,5-Diaminopentane [cytosol] + proton [extracellular space] + L-lysinium(1+) [extracellular space] ⇌ 1,5-Diaminopentane [extracellular space] + proton [cytosol] + L-lysinium(1+) [cytosol]
   Genes: 469608.3.peg.2551

220. L-lysine reversible transport via proton symport (LYSt2r)
   proton [extracellular space] + L-lysinium(1+) [extracellular space] ⇌ proton [cytosol] + L-lysinium(1+) [cytosol]
   Genes: 469608.3.peg.1592 or 469608.3.peg.2356

221. L-lysine transport out via proton antiport (cytoplasm to extracellular) (LYSt3)
   proton [extracellular space] + L-lysinium(1+) [cytosol] → proton [cytosol] + L-lysinium(1+) [extracellular space]
   Genes: 469608.3.peg.1303 or 469608.3.peg.1720

222. L-lysine transport via ABC system (LYSabc), EC 3.6.3.21
   ATP [cytosol] + Water [cytosol] + L-lysinium(1+) [extracellular space] → ADP [cytosol] + proton [cytosol] + L-lysinium(1+) [cytosol] + hydrogenphosphate [cytosol]
   Genes: 469608.3.peg.4642 or 469608.3.peg.956

223. Copper transport via ABC system (Cuabc), EC 3.6.3.4
   ATP [cytosol] + Cu2+ [extracellular space] + Water [cytosol] → ADP [cytosol] + Cu2+ [cytosol] + proton [cytosol] + hydrogenphosphate [cytosol]
   Genes: 469608.3.peg.2515 or 469608.3.peg.3766

224. Copper export via ATPase (Cut1), EC 3.6.3, 3.6.3.4
   ATP [cytosol] + Cu2+ [cytosol] + Water [cytosol] → ADP [cytosol] + Cu2+ [extracellular space] + proton [cytosol] + hydrogenphosphate [cytosol]
   Genes: 469608.3.peg.2515 or 469608.3.peg.3766

225. H+/K+ Gastric/Non-Gastric P-ATPase And ABC ATPase (HKt), EC 3.6.3.10, 3.6.3.12
   ATP [cytosol] + Water [cytosol] + potassium [extracellular space] → ADP [cytosol] + proton [extracellular space] + potassium [cytosol] + hydrogenphosphate [cytosol]
   Genes: 469608.3.peg.1811 and 469608.3.peg.1812 and 469608.3.peg.1813

226. potassium transport via uniport reversible (facilitated diffusion) (Kt1r)
   potassium [extracellular space] ⇌ potassium [cytosol]
   Genes: 469608.3.peg.1928 or 469608.3.peg.2497 or 469608.3.peg.4090

227. potassium proton antiporter irreversible (Kt3)
   proton [extracellular space] + potassium [cytosol] → proton [cytosol] + potassium [extracellular space]
   Genes: 469608.3.peg.3915 or 469608.3.peg.4950

228. magnesium transport via ABC system (MG2abc), EC 3.6.3.2
   ATP [cytosol] + Water [cytosol] + magnesium [extracellular space] → ADP [cytosol] + proton [cytosol] + magnesium [cytosol] + hydrogenphosphate [cytosol]

229. magnesium transport in/out via permease (no H+) (MGt5)
   magnesium [cytosol] ⇌ magnesium [extracellular space]
   Genes: 469608.3.peg.1027 or 469608.3.peg.3743 or 469608.3.peg.4981

230. nitrite transport in via proton symport, reversible (NO2t2r)
   proton [extracellular space] + Nitrite [extracellular space] ⇌ proton [cytosol] + Nitrite [cytosol]
   Genes: 469608.3.peg.2955 or 469608.3.peg.418 or 469608.3.peg.469 or 469608.3.peg.4758

231. nitrate transport in via nitrite antiport (NO3t7)
   Nitrite [cytosol] + Nitrate [extracellular space] → Nitrite [extracellular space] + Nitrate [cytosol]
   Genes: HMPREF0485_00755

232. L-proline transport via ABC system (PROabc)
   ATP [cytosol] + Water [cytosol] + L-proline [extracellular space] → ADP [cytosol] + proton [cytosol] + hydrogenphosphate [cytosol] + L-proline [cytosol]
   Genes: (469608.3.peg.2776 and 469608.3.peg.2778) or 469608.3.peg.393

233. L-Proline Reversible Transport via Proton Symport (PROt2r)
   proton [extracellular space] + L-proline [extracellular space] ⇌ proton [cytosol] + L-proline [cytosol]
   Genes: 469608.3.peg.4138 or 469608.3.peg.4458

234. L-proline export via diffusion (PROte)
   L-proline [cytosol] → L-proline [extracellular space]
   Genes: 469608.3.peg.4138 or 469608.3.peg.4458

235. Na+/Proline-L Symporter (PROt4)
   Sodium [extracellular space] + L-proline [extracellular space] → Sodium [cytosol] + L-proline [cytosol]
   Genes: 469608.3.peg.2136

236. D-ribose transport out via ABC system (RIBABCte)
   ATP [cytosol] + Water [cytosol] + D-ribose [cytosol] → ADP [cytosol] + proton [cytosol] + hydrogenphosphate [cytosol] + D-ribose [extracellular space]
   Genes: 469608.3.peg.1160 or (469608.3.peg.1736 and 469608.3.peg.1738) or (469608.3.peg.2657 and 469608.3.peg.2658 and 469608.3.peg.2660) or (469608.3.peg.2686 and 469608.3.peg.2687) or (469608.3.peg.3460 and 469608.3.peg.3461 and 469608.3.peg.3462 and 469608.3.peg.3463) or 469608.3.peg.3663 or (469608.3.peg.4154 and 469608.3.peg.4155 and 469608.3.peg.4156) or 469608.3.peg.437 or 469608.3.peg.4579

237. D-ribose transport via ABC system (RIBabc), EC 3.6.3.17
   ATP [cytosol] + Water [cytosol] + D-ribose [extracellular space] → ADP [cytosol] + proton [cytosol] + hydrogenphosphate [cytosol] + D-ribose [cytosol]
   Genes: 469608.3.peg.1160 or (469608.3.peg.1736 and 469608.3.peg.1738) or (469608.3.peg.2657 and 469608.3.peg.2658 and 469608.3.peg.2660) or (469608.3.peg.2686 and 469608.3.peg.2687) or (469608.3.peg.3460 and 469608.3.peg.3461 and 469608.3.peg.3462 and 469608.3.peg.3463) or 469608.3.peg.3663 or (469608.3.peg.4154 and 469608.3.peg.4155 and 469608.3.peg.4156) or 469608.3.peg.437 or 469608.3.peg.4579

238. sulfate transport in via proton symport (SO4t2)
   proton [extracellular space] + sulfate [extracellular space] ⇌ proton [cytosol] + sulfate [cytosol]
   Genes: 469608.3.peg.1028 or 469608.3.peg.3964

239. Active Transport (r1162)
   ATP [cytosol] + Water [cytosol] + sulfate [cytosol] → ADP [cytosol] + proton [cytosol] + hydrogenphosphate [cytosol] + sulfate [extracellular space]
   Genes: (469608.3.peg.137 and 469608.3.peg.138 and 469608.3.peg.139 and 469608.3.peg.140) or 469608.3.peg.150